Mada85 (Talon-Jost/SynCom): seleno-amino acid detoxification and volatilization I
Organism: an organism or community that the file does not name
4 reactions and 5 genes.

- H2O + L-Methionine => NH3 + MTTL + 2-Oxobutyrate in the cytosol. L-methionine methanethiol-lyase (deaminating;2-oxobutanoate-forming) (EC 4.4.1.11), encoded by gnl_DSMZ_unitig_0_quiver_consensus_1164938_1166224 or gnl_DSMZ_unitig_0_quiver_consensus_1932070_1930985 or gnl_DSMZ_unitig_0_quiver_consensus_2573327_2572200.
- H2O + Selenomethionine <=> NH3 + 2-Oxobutyrate + Methaneselenol in the cytosol. Selenomethionine methanethiol-lyase (deaminating) (EC 4.4.1.1, 4.2.1.15), encoded by gnl_DSMZ_unitig_0_quiver_consensus_1164938_1166224 or gnl_DSMZ_unitig_0_quiver_consensus_1931995_1930985 or gnl_DSMZ_unitig_0_quiver_consensus_2573318_2572194.
- L-Methionine <=> MTTL + 2-Aminobut-2-enoate in the cytosol. L-methionine methanethiol-lyase (EC 4.4.1.11), encoded by gnl_DSMZ_unitig_0_quiver_consensus_1164938_1166224 or gnl_DSMZ_unitig_0_quiver_consensus_1932070_1930985 or gnl_DSMZ_unitig_0_quiver_consensus_2573327_2572200.
- H2O + 2-Aminobut-2-enoate => NH3 + 2-Oxobutyrate in the cytosol. 2-Aminobut-2-enoate aminohydrolase (spontaneous) (EC 4.4.1.1, 4.2.1.15), encoded by gnl_DSMZ_unitig_0_quiver_consensus_1164938_1166224 or gnl_DSMZ_unitig_0_quiver_consensus_1931995_1930985 or gnl_DSMZ_unitig_0_quiver_consensus_2573318_2572194.

Genes: gnl_DSMZ_unitig_0_quiver_consensus_1164938_1166224, gnl_DSMZ_unitig_0_quiver_consensus_1932070_1930985, gnl_DSMZ_unitig_0_quiver_consensus_2573327_2572200, gnl_DSMZ_unitig_0_quiver_consensus_1931995_1930985, gnl_DSMZ_unitig_0_quiver_consensus_2573318_2572194